One subsystem of GCF_001561955.1-checkpoint (canc1993/cheshire-gapfilling), a genome-scale metabolic model of an organism or community that the file does not name: 14 reactions and 15 genes.
The model file names no subsystems; reactions are grouped by the subsystem or pathway that their identifiers have in BiGG, VMH, KEGG or MetaCyc, so a group may be only a fragment of its pathway.

1. Dihydroxy-acid dehydratase (2,3-dihydroxy-3-methylbutanoate), EC 4.2.1.9
   (R)-2,3-Dihydroxy-3-methylbutanoate => 3-Methyl-2-oxobutanoate + H2O  (cytosol)
   Genes: WP_066048383.1

2. 2-isopropylmalate synthase, EC 2.3.3.13
   3-Methyl-2-oxobutanoate + Acetyl-CoA + H2O => 3-Carboxy-3-hydroxy-4-methylpentanoate + Coenzyme A + H+  (cytosol)
   Genes: G_WP_066048214_1 or WP_066048375.1

3. 2-isopropylmalate hydratase, EC 4.2.1.33
   2-Isopropylmaleate + H2O <=> 3-Carboxy-3-hydroxy-4-methylpentanoate  (cytosol)
   Genes: G_WP_066048211_1 or WP_066048369.1 or WP_066048372.1 or (G_WP_066048369_1 and WP_066048372.1)

4. Valine-pyruvate aminotransferase, EC 2.6.1.66
   3-Methyl-2-oxobutanoate + L-Alanine => Pyruvate + L-Valine  (cytosol)
   Genes: WP_066047933.1

5. 2-aceto-2-hydroxybutanoate synthase, EC 2.2.1.6
   2-Oxobutanoate + H+ + Pyruvate => (S)-2-Aceto-2-hydroxybutanoate + CO2  (cytosol)
   Genes: G_WP_066047947_1 or WP_066047949.1 or (G_WP_066047947_1 and WP_066047949.1)

6. Ketol-acid reductoisomerase (2-Acetolactate), EC 1.1.1.86
   (S)-2-Aceto-2-hydroxybutanoate + H+ + Nicotinamide adenine dinucleotide phosphate - reduced <=> (R)-2,3-Dihydroxy-3-methylpentanoate + Nicotinamide adenine dinucleotide phosphate  (cytosol)
   Genes: WP_072743437.1

7. Dihydroxy-acid dehydratase (2,3-dihydroxy-3-methylpentanoate), EC 4.2.1.9
   (R)-2,3-Dihydroxy-3-methylpentanoate => (S)-3-Methyl-2-oxopentanoate + H2O  (cytosol)
   Genes: WP_066048383.1

8. Acetolactate synthase, EC 2.2.1.6
   H+ + 2 Pyruvate => (S)-2-Acetolactate + CO2  (cytosol)
   Genes: G_WP_066047947_1 or WP_066047949.1 or (G_WP_066047947_1 and WP_066047949.1)

9. Ketol-acid reductoisomerase (2,3-dihydroxy-3-methylbutanoate), EC 1.1.1.86
   (R)-2,3-Dihydroxy-3-methylbutanoate + Nicotinamide adenine dinucleotide phosphate <=> (S)-2-Acetolactate + H+ + Nicotinamide adenine dinucleotide phosphate - reduced  (cytosol)
   Genes: WP_072743437.1

10. 3-isopropylmalate dehydrogenase, EC 1.1.1.85
   3-Carboxy-2-hydroxy-4-methylpentanoate + Nicotinamide adenine dinucleotide => 3-Carboxy-4-methyl-2-oxopentanoate + H+ + Nicotinamide adenine dinucleotide - reduced  (cytosol)
   Genes: WP_066048366.1

11. 2-Oxo-4-methyl-3-carboxypentanoate decarboxylation, EC 1.1.1.85
   3-Carboxy-4-methyl-2-oxopentanoate + H+ => 4-Methyl-2-oxopentanoate + CO2  (cytosol)
   Genes: G_WP_066048366_1 (can also be spontaneous)

12. Leucine transaminase, EC 2.6.1.67
   2-Oxoglutarate + L-Leucine <=> 4-Methyl-2-oxopentanoate + L-Glutamate  (cytosol)

13. 3-isopropylmalate dehydratase, EC 4.2.1.33
   3-Carboxy-2-hydroxy-4-methylpentanoate <=> 2-Isopropylmaleate + H2O  (cytosol)
   Genes: G_WP_066048211_1 or WP_066048369.1 or WP_066048372.1 or (G_WP_066048369_1 and WP_066048372.1)

14. L-threonine deaminase, EC 4.3.1.19
   L-Threonine => 2-Oxobutanoate + Ammonium  (cytosol)
   Genes: G_WP_066047236_1 or WP_066051171.1

Subsystem: Valine, leucine, and isoleucine metabolism